Phenylpropanoid biosynthesis in Klebsiella pneumoniae ATCC BAA 1705
Subsystem of AGORA2 Klebsiella pneumoniae ATCC BAA 1705, a genome-scale metabolic model of Klebsiella pneumoniae ATCC BAA 1705, version 2.01. It holds 4 reactions and 2 genes.
Reactions are grouped by the subsystem they have in other AGORA2 strains.

1. Coniferyl aldehyde:NADP oxidoreductase (CALDHOR)
   Coniferaldehyde + H2O + NADP+ <=> Ferulate + 2 H+ + NADPH  (cytoplasm)
   Genes: KPBAA1705_RS20315 or WP_002910404.1

2. Coniferyl aldehyde:NAD oxidoreductase (CALDOR)
   Coniferaldehyde + H2O + NAD+ <=> Ferulate + 2 H+ + NADH  (cytoplasm)
   Genes: KPBAA1705_RS20315 or WP_002910404.1

3. sinapoyl aldehyde:NADP oxidoreductase (SALDOR)
   H2O + NADP+ + Sinapaldehyde <=> 2 H+ + NADPH + Sinapate  (cytoplasm)
   Genes: KPBAA1705_RS20315 or WP_002910404.1

4. sinapoyl aldehyde:NAD oxidoreductase (SPLALDOR)
   H2O + NAD+ + Sinapaldehyde <=> 2 H+ + NADH + Sinapate  (cytoplasm)
   Genes: WP_002910404.1 or KPBAA1705_RS20315

Genes: KPBAA1705_RS20315, WP_002910404.1